Cardiolipin Biosynthesis CL(18:0/18:1(9Z)/18:1(9Z)/16:1(9Z)) (SMP0069625, PW070638)

Organism: Mus musculus
Category: Metabolic

Description:
Cardiolipin (CL) is an important component of the inner mitochondrial membrane where it constitutes about 20% of the total lipid composition. It is essential for the optimal function of numerous enzymes that are involved in mitochondrial energy metabolism (Wikipedia). Cardiolipin biosynthesis occurs mainly in the mitochondria, but there also exists an alternative synthesis route for CDP-diacylglycerol that takes place in the endoplasmic reticulum. This second route may supplement this pathway. All membrane-localized enzymes are coloured dark green in the image. First, dihydroxyacetone phosphate (or glycerone phosphate) from glycolysis is used by the cytosolic enzyme glycerol-3-phosphate dehydrogenase [NAD(+)] to synthesize sn-glycerol 3-phosphate. Second, the mitochondrial outer membrane enzyme glycerol-3-phosphate acyltransferase esterifies an acyl-group to the sn-1 position of sn-glycerol 3-phosphate to form 1-acyl-sn-glycerol 3-phosphate (lysophosphatidic acid or LPA). Third, the enzyme 1-acyl-sn-glycerol-3-phosphate acyltransferase converts LPA into phosphatidic acid (PA or 1,2-diacyl-sn-glycerol 3-phosphate) by esterifying an acyl-group to the sn-2 position of the glycerol backbone. PA is then transferred to the inner mitochondrial membrane to continue cardiolipin synthesis. Fourth, magnesium-dependent phosphatidate cytidylyltransferase catalyzes the conversion of PA into CDP-diacylglycerol. Fifth, CDP-diacylglycerol--glycerol-3-phosphate 3-phosphatidyltransferase synthesizes phosphatidylglycerophosphate (PGP). Sixth, phosphatidylglycerophosphatase and protein-tyrosine phosphatase dephosphorylates PGP to form phosphatidylglycerol (PG). Last, cardiolipin synthase catalyzes the synthesis of cardiolipin by transferring a phosphatidyl group from a second CDP-diacylglycerol to PG. It requires a divalent metal cation cofactor.

Proteins:
Glycerol-3-phosphate acyltransferase 1, mitochondrial (Gpam, Q61586); Phosphatidylglycerophosphatase and protein-tyrosine phosphatase 1 (Ptpmt1, Q66GT5); CDP-diacylglycerol--glycerol-3-phosphate 3-phosphatidyltransferase, mitochondrial (Pgs1, Q8BHF7); Phosphatidate cytidylyltransferase 2 (Cds2, Q99L43); 1-acyl-sn-glycerol-3-phosphate acyltransferase epsilon (Agpat5, Q9D1E8); Cardiolipin synthase (CMP-forming) (Crls1, Q80ZM8); Glycerol-3-phosphate dehydrogenase [NAD(+)], cytoplasmic (Gpd1, P13707)

Metabolites:
CDP-DG(18:0/18:1(9Z)); CDP-DG(18:1(9Z)/16:1(9Z)); CL(18:0/18:1(9Z)/18:1(9Z)/16:1(9Z)); Coenzyme A; Cytidine monophosphate; Cytidine triphosphate; Dihydroxyacetone phosphate; Glycerol 3-phosphate; Hydrogen Ion; LPA(18:0/0:0); NAD; NADH; Oleoyl-CoA; PA(18:0/18:1(9Z)); PG(18:0/18:1(9Z)); PGP(18:0/18:1(9Z)); Phosphate; Pyrophosphate; Stearoyl-CoA; Water

Steps:
1. NADH + Dihydroxyacetone phosphate + Hydrogen Ion => NAD + Glycerol 3-phosphate; catalysed by Glycerol-3-phosphate dehydrogenase [NAD(+)], cytoplasmic (Gpd1)
2. Stearoyl-CoA + Glycerol 3-phosphate => Coenzyme A + LPA(18:0/0:0); catalysed by Glycerol-3-phosphate acyltransferase 1, mitochondrial (Gpam)
3. LPA(18:0/0:0) + Oleoyl-CoA => Coenzyme A + PA(18:0/18:1(9Z)); catalysed by 1-acyl-sn-glycerol-3-phosphate acyltransferase epsilon (Agpat5)
4. Transport: PA(18:0/18:1(9Z)) [Mitochondrial Outer Membrane] => PA(18:0/18:1(9Z)) [Mitochondrial Inner Membrane]
5. Cytidine triphosphate + PA(18:0/18:1(9Z)) => CDP-DG(18:0/18:1(9Z)) + Pyrophosphate; catalysed by Phosphatidate cytidylyltransferase 2 (Cds2); EC 2.7.7.41
6. CDP-DG(18:0/18:1(9Z)) + Glycerol 3-phosphate => Cytidine monophosphate + PGP(18:0/18:1(9Z)); catalysed by CDP-diacylglycerol--glycerol-3-phosphate 3-phosphatidyltransferase, mitochondrial (Pgs1); EC 2.7.8.5
7. Water + PGP(18:0/18:1(9Z)) => PG(18:0/18:1(9Z)) + Phosphate; catalysed by Phosphatidylglycerophosphatase and protein-tyrosine phosphatase 1 (Ptpmt1)
8. PG(18:0/18:1(9Z)) + CDP-DG(18:1(9Z)/16:1(9Z)) => Cytidine monophosphate + CL(18:0/18:1(9Z)/18:1(9Z)/16:1(9Z)); catalysed by Cardiolipin synthase (CMP-forming) (Crls1)

Linked pathways:
Glycolysis via Dihydroxyacetone phosphate